One subsystem of Path2Models BMID000000141960, a genome-scale metabolic model of Xanthomonas campestris pv. campestris (strain ATCC 33913 / NCPPB 528 / LMG 568): 8 reactions and 13 genes.
The model assigns no subsystems; reactions are grouped by the KEGG pathway of their KEGG reaction, so a group may be only a fragment of its pathway. Arrows are two-way because the pipeline did not curate directions.

1. 4-Maleylacetoacetate cis-trans-isomerase, EC 5.2.1.2
   4-maleylacetoacetate <-> 4-fumarylacetoacetate(2-)  (intracellular)
   Genes: XCC0592 or MetaCyc_GIXZ_592_MONOMER

2. 4-fumarylacetoacetate fumarylhydrolase, EC 3.7.1.2
   H2O + 4-fumarylacetoacetate(2-) <-> H(+) + acetoacetate + fumarate(2-)  (intracellular)
   Genes: XCC0591 or MetaCyc_GIXZ_591_MONOMER or MetaCyc_GIXZ_3153_MONOMER

3. Homogentisate:oxygen 1,2-oxidoreductase (decyclizing), EC 1.13.11.5
   H(+) + 4-maleylacetoacetate <-> homogentisate + dioxygen  (intracellular)
   Genes: XCC0438 or MetaCyc_GIXZ_438_MONOMER

4. 2-phenylacetamide amidohydrolase, EC 3.5.1.4
   H(+) + H2O + 2-phenylacetamide <-> H(+) + NH4(+) + phenylacetate  (intracellular)
   Genes: XCC0924

5. R05551, EC 3.5.1.4, 3.5.1.49
   H2O + acrylamide <-> acrylate + NH4(+)  (intracellular)
   Genes: XCC0924 or MetaCyc_GIXZ_2831_MONOMER or MetaCyc_GIXZ_292_MONOMER or MetaCyc_GIXZ_923_MONOMER

6. R05509, EC 2.8.3.12
   acetate + acryloyl-CoA(4-) <-> acrylate + acetyl-CoA(4-)  (intracellular)
   Genes: XCC0364 or XCC0365

7. Acrylonitrile aminohydrolase, EC 3.5.5.1, 3.5.5.5, 3.5.5.7
   H(+) + 2 H2O + acrylonitrile <-> H(+) + acrylate + NH4(+)  (intracellular)

8. acrylamide hydro-lyase, EC 4.2.1.66, 4.2.1.84
   H2O + acrylonitrile <-> acrylamide  (intracellular)

Subsystem: Styrene degradation